Lysine biosynthesis - Rhodococcus sp. M8-33
KEGG pathway rhoq00300
Organism: Rhodococcus sp. M8-33 (Prokaryotes > Bacteria > Actinomycetota > Rhodococcus)
Derived from the reference map by orthology, which does not show that the pathway is active here.
Only part of this genome's gene assignments is listed here.
Class: Metabolism > Amino acid metabolism

[Lysine biosynthesis, succinyl-DAP pathway, aspartate => lysine (module M00016, complete in this genome)]
Step 1: L-Aspartate => 4-Phospho-L-aspartate. Reaction R00480.
Step 2: 4-Phospho-L-aspartate => L-Aspartate 4-semialdehyde. Reaction R02291.
Step 3: L-Aspartate 4-semialdehyde => (2S,4S)-4-Hydroxy-2,3,4,5-tetrahydrodipicolinate. Reaction R10147.
Step 4: (2S,4S)-4-Hydroxy-2,3,4,5-tetrahydrodipicolinate => 2,3,4,5-Tetrahydrodipicolinate. 2,3,4,5-Tetrahydrodipicolinate + NAD+ + H2O <=> (2S,4S)-4-Hydroxy-2,3,4,5-tetrahydrodipicolinate + NADH + H+ (R04198, EC 1.17.1.8). Catalysed by 4-hydroxy-tetrahydrodipicolinate reductase: dapB (QWW98_01510). Alternatively: 2,3,4,5-Tetrahydrodipicolinate + NADP+ + H2O <=> (2S,4S)-4-Hydroxy-2,3,4,5-tetrahydrodipicolinate + NADPH + H+ (R04199, EC 1.17.1.8). Catalysed by 4-hydroxy-tetrahydrodipicolinate reductase: dapB.
Step 5: 2,3,4,5-Tetrahydrodipicolinate => N-Succinyl-2-L-amino-6-oxoheptanedioate. Succinyl-CoA + 2,3,4,5-Tetrahydrodipicolinate + H2O <=> CoA + N-Succinyl-2-L-amino-6-oxoheptanedioate (R04365, EC 2.3.1.117). Catalysed by 2,3,4,5-tetrahydropyridine-2,6-dicarboxylate N-succinyltransferase: dapD (QWW98_26295).
Step 6: N-Succinyl-2-L-amino-6-oxoheptanedioate <=> N-Succinyl-LL-2,6-diaminoheptanedioate. N-Succinyl-LL-2,6-diaminoheptanedioate + 2-Oxoglutarate <=> N-Succinyl-2-L-amino-6-oxoheptanedioate + L-Glutamate (R04475, EC 2.6.1.17). Catalysed by N-succinyldiaminopimelate aminotransferase: QWW98_23555.
Step 7: N-Succinyl-LL-2,6-diaminoheptanedioate => LL-2,6-Diaminoheptanedioate. N-Succinyl-LL-2,6-diaminoheptanedioate + H2O <=> Succinate + LL-2,6-Diaminoheptanedioate (R02734, EC 3.5.1.18). Catalysed by succinyl-diaminopimelate desuccinylase: dapE (QWW98_26300).
Step 8: LL-2,6-Diaminoheptanedioate <=> meso-2,6-Diaminoheptanedioate (R02735, EC 5.1.1.7). Catalysed by diaminopimelate epimerase: dapF (QWW98_01730).
Step 9: meso-2,6-Diaminoheptanedioate => L-Lysine. meso-2,6-Diaminoheptanedioate <=> L-Lysine + CO2 (R00451, EC 4.1.1.20). Catalysed by diaminopimelate decarboxylase: lysA (QWW98_28055).

[Further reactions]
* UDP-N-acetylmuramoyl-L-alanyl-gamma-D-glutamyl-meso-2,6-diaminopimelate => UDP-N-acetylmuramoyl-L-alanyl-D-glutamyl-6-carboxy-L-lysyl-D-alanyl-D-alanine. ATP + UDP-N-acetylmuramoyl-L-alanyl-gamma-D-glutamyl-meso-2,6-diaminopimelate + D-Alanyl-D-alanine <=> ADP + Orthophosphate + UDP-N-acetylmuramoyl-L-alanyl-D-glutamyl-6-carboxy-L-lysyl-D-alanyl-D-alanine (R04617, EC 6.3.2.10). Catalysed by UDP-N-acetylmuramoyl-tripeptide--D-alanyl-D-alanine ligase: murF (QWW98_05090).

[Modules complete in this genome]
* Lysine biosynthesis, succinyl-DAP pathway, aspartate => lysine (M00016)
